Cardiolipin Biosynthesis CL(18:1(9Z)/16:1(9Z)/18:2(9Z,12Z)/18:1(11Z)) (SMP0079130, PW080146)

Organism: Bos taurus
Category: Metabolic

Summary:
Cardiolipin (CL) is an important component of the inner mitochondrial membrane where it constitutes about 20% of the total lipid composition. It is essential for the optimal function of numerous enzymes that are involved in mitochondrial energy metabolism. (Wikipedia) Cardiolipin biosynthesis occurs mainly in the mitochondria, but there also exists an alternative synthesis route for CDP-diacylglycerol that takes place in the endoplasmic reticulum. This second route may supplement this pathway. All membrane-localized enzymes are coloured dark green in the image. First, dihydroxyacetone phosphate (or glycerone phosphate) from glycolysis is used by the cytosolic enzyme glycerol-3-phosphate dehydrogenase [NAD(+)] to synthesize sn-glycerol 3-phosphate. Second, the mitochondrial outer membrane enzyme glycerol-3-phosphate acyltransferase esterifies an acyl-group to the sn-1 position of sn-glycerol 3-phosphate to form 1-acyl-sn-glycerol 3-phosphate (lysophosphatidic acid or LPA). Third, the enzyme 1-acyl-sn-glycerol-3-phosphate acyltransferase converts LPA into phosphatidic acid (PA or 1,2-diacyl-sn-glycerol 3-phosphate) by esterifying an acyl-group to the sn-2 position of the glycerol backbone. PA is then transferred to the inner mitochondrial membrane to continue cardiolipin synthesis. Fourth, magnesium-dependent phosphatidate cytidylyltransferase catalyzes the conversion of PA into CDP-diacylglycerol. Fifth, CDP-diacylglycerol--glycerol-3-phosphate 3-phosphatidyltransferase synthesizes phosphatidylglycerophosphate (PGP). Sixth, phosphatidylglycerophosphatase and protein-tyrosine phosphatase dephosphorylates PGP to form phosphatidylglycerol (PG). Last, cardiolipin synthase catalyzes the synthesis of cardiolipin by transferring a phosphatidyl group from a second CDP-diacylglycerol to PG. It requires a divalent metal cation cofactor.

Reactions and transport:
1. NADH + Dihydroxyacetone phosphate + Hydrogen Ion => NAD + Glycerol 3-phosphate; enzyme: Glycerol-3-phosphate dehydrogenase [NAD(+)], cytoplasmic (GPD1)
2. Oleoyl-CoA + Glycerol 3-phosphate => Coenzyme A + LPA(18:1(9Z)/0:0); enzyme: Dihydroxyacetone phosphate acyltransferase (GNPAT)
3. LPA(18:1(9Z)/0:0) + Palmitoleyl-CoA => Coenzyme A + PA(18:1(9Z)/16:1(9Z)); enzyme: 1-acyl-sn-glycerol-3-phosphate acyltransferase delta (AGPAT4)
4. Transport: PA(18:1(9Z)/16:1(9Z)) [Mitochondrial Outer Membrane] => PA(18:1(9Z)/16:1(9Z)) [Mitochondrial Inner Membrane]
5. PA(18:1(9Z)/16:1(9Z)) + Cytidine triphosphate => CDP-DG(18:1(9Z)/16:1(9Z)) + Pyrophosphate; enzyme: Phosphatidate cytidylyltransferase 2 (CDS2); EC 2.7.7.41
6. CDP-DG(18:1(9Z)/16:1(9Z)) + Glycerol 3-phosphate => Cytidine monophosphate + PGP(18:1(9Z)/16:1(9Z)); enzyme: CDP-diacylglycerol--glycerol-3-phosphate 3-phosphatidyltransferase, mitochondrial (PGS1); EC 2.7.8.5
7. PGP(18:1(9Z)/16:1(9Z)) + Water => PG(18:1(9Z)/16:1(9Z)) + Phosphate; enzyme: Protein tyrosine phosphatase, mitochondrial 1 (PTPMT1)
8. CDP-DG(18:2(9Z,12Z)/18:1(11Z)) + PG(18:1(9Z)/16:1(9Z)) => Cytidine monophosphate + CL(18:1(9Z)/16:1(9Z)/18:2(9Z,12Z)/18:1(11Z)); enzyme: CRLS1 protein (CRLS1)

Linked pathways:
Glycolysis via Dihydroxyacetone phosphate

Proteins:
Glycerol-3-phosphate dehydrogenase [NAD(+)], cytoplasmic (GPD1, Q5EA88); Phosphatidate cytidylyltransferase 2 (CDS2, A0JNC1); Dihydroxyacetone phosphate acyltransferase (GNPAT, A4IF87); CDP-diacylglycerol--glycerol-3-phosphate 3-phosphatidyltransferase, mitochondrial (PGS1, Q2KJ28); CRLS1 protein (CRLS1, A5PJS7); Protein tyrosine phosphatase, mitochondrial 1 (PTPMT1, Q2NKZ7); 1-acyl-sn-glycerol-3-phosphate acyltransferase delta (AGPAT4, Q5E9R2)

Metabolites:
CDP-DG(18:1(9Z)/16:1(9Z)); CDP-DG(18:2(9Z,12Z)/18:1(11Z)); CL(18:1(9Z)/16:1(9Z)/18:2(9Z,12Z)/18:1(11Z)); Coenzyme A; Cytidine monophosphate; Cytidine triphosphate; Dihydroxyacetone phosphate; Glycerol 3-phosphate; Hydrogen Ion; LPA(18:1(9Z)/0:0); NAD; NADH; Oleoyl-CoA; PA(18:1(9Z)/16:1(9Z)); PG(18:1(9Z)/16:1(9Z)); PGP(18:1(9Z)/16:1(9Z)); Palmitoleyl-CoA; Phosphate; Pyrophosphate; Water